Nitrogen cycle - Corynebacterium pseudotuberculosis CIP 52.97
KEGG pathway coi01310
Organism: Corynebacterium pseudotuberculosis CIP 52.97 (Prokaryotes > Bacteria > Actinomycetota > Corynebacterium)
Genes are placed on KEGG's reference pathway by orthology. The organism may not use every step.
Class: Pathway map

This map is essentially the same as map00910 Nitrogen metabolism, but an emphasis here is how chemical compounds are transformed as a biogeochemical cycle and how different microorganisms are involved in specific transformation processes represented by KEGG module M numbers. They include: nitrogen fixation of converting atmospheric nitrogen to ammonia by diazotrophs, such as Rhizobium and Klebsiella, nitrification or oxidation of ammonia to nitrite and nitrate by denitrifying bacteria, such as Nitrosospira, denitrification or reduction of nitrate ultimately to molecular nitrogen by denitrifying bacteria, such as Pseudomonas, dissimilatory nitrate reduction from nitrate to ammonia by many bacteria including Enterobacteria, and annamox or anaerobic ammonium oxidation for conversion of nitrite and ammonium ion directly to molecular nitrogen by certain Planctomycetota. In the nitrogen cycle, eukaryotes are involved only in the energy-consuming assimilatory nitrate reduction. More details of organism groups responsible for each transformation step can be viewed from Taxonomy mapping.

Dissimilatory nitrate reduction, nitrate => ammonia (module M00530, complete in this genome):
Step 1: Nitrate => Nitrite. Nitrite + Acceptor + H2O <=> Nitrate + Reduced acceptor (R00798, EC 1.7.99.-). Catalysed by nitrate reductase / nitrite oxidoreductase, alpha subunit: CPCIP5297_01975; nitrate reductase / nitrite oxidoreductase, beta subunit: narH (CPCIP5297_01970); nitrate reductase gamma subunit: narI (CPCIP5297_01960). Alternatively: Nitrate + Hydroquinone <=> Nitrite + Quinone + H2O (R09497, EC 1.7.5.1). Catalysed by nitrate reductase / nitrite oxidoreductase, alpha subunit: CPCIP5297_01975; nitrate reductase / nitrite oxidoreductase, beta subunit: narH; nitrate reductase gamma subunit: narI.
Step 2: Nitrite => Ammonia. Ammonia + 2 H2O + 6 Ferricytochrome c <=> Nitrite + 6 Ferrocytochrome c + 6 H+ (R05712, EC 1.7.2.2). Catalysed by nitrite reductase (cytochrome c-552): CPCIP5297_09565; cytochrome c nitrite reductase small subunit: nrfH (CPCIP5297_09570).

Denitrification, nitrate => nitrogen (module M00529, partly present):
Step 1: Nitrate => Nitrite. Reaction R00798 (CPCIP5297_01975, narH, narI), as in step 1 of module M00530.
Step 2: Nitrite => Nitric oxide. Nitric oxide + H2O + Ferricytochrome c <=> Nitrite + Ferrocytochrome c + H+ (R00783, EC 1.7.2.1). Catalysed by nitrite reductase (NO-forming): CPCIP5297_02945. Alternatively: Nitric oxide + H2O + Oxidized azurin <=> Nitrite + Reduced azurin + H+ (R00785, EC 1.7.2.1). Catalysed by nitrite reductase (NO-forming): CPCIP5297_02945.
Step 3: Nitric oxide => Nitrous oxide. 2 Nitric oxide + 2 Ferrocytochrome c + 2 H+ <=> Nitrous oxide + 2 Ferricytochrome c + H2O (R00294, EC 1.7.2.5). Catalysed by nitric oxide reductase subunit B: CPCIP5297_00745.
Step 4: Nitrous oxide => Nitrogen. Reaction R02804. No gene is listed for this step.

Modules complete in this genome:
* Dissimilatory nitrate reduction, nitrate => ammonia (M00530)
